Gastric triacylglycerol lipase (gene LIPF, UniProt P07098, HMDBP00236, locus 10q23.31); also called GL, Gastric lipase (part 26 of 28)

Organism: Homo sapiens

Associated metabolites:
TG(22:5(4Z,7Z,10Z,13Z,16Z)/22:6(4Z,7Z,10Z,13Z,16Z,19Z)/22:5(7Z,10Z,13Z,16Z,19Z)); TG(22:5(4Z,7Z,10Z,13Z,16Z)/22:6(4Z,7Z,10Z,13Z,16Z,19Z)/22:6(4Z,7Z,10Z,13Z,16Z,19Z)); TG(22:5(4Z,7Z,10Z,13Z,16Z)/22:6(4Z,7Z,10Z,13Z,16Z,19Z)/O-18:0); TG(22:5(4Z,7Z,10Z,13Z,16Z)/O-18:0/22:5(4Z,7Z,10Z,13Z,16Z)); TG(22:5(4Z,7Z,10Z,13Z,16Z)/O-18:0/18:3(9Z,12Z,15Z)); TG(22:5(4Z,7Z,10Z,13Z,16Z)/O-18:0/18:4(6Z,9Z,12Z,15Z)); TG(22:5(4Z,7Z,10Z,13Z,16Z)/O-18:0/20:4(8Z,11Z,14Z,17Z)); TG(22:5(4Z,7Z,10Z,13Z,16Z)/O-18:0/20:5(5Z,8Z,11Z,14Z,17Z)); TG(22:5(4Z,7Z,10Z,13Z,16Z)/O-18:0/22:5(7Z,10Z,13Z,16Z,19Z)); TG(22:5(4Z,7Z,10Z,13Z,16Z)/O-18:0/22:6(4Z,7Z,10Z,13Z,16Z,19Z)); TG(18:3(9Z,12Z,15Z)/14:0/18:4(6Z,9Z,12Z,15Z)); TG(18:3(9Z,12Z,15Z)/14:0/20:4(8Z,11Z,14Z,17Z)); TG(18:3(9Z,12Z,15Z)/14:0/20:5(5Z,8Z,11Z,14Z,17Z)); TG(18:3(9Z,12Z,15Z)/14:0/22:5(7Z,10Z,13Z,16Z,19Z)); TG(18:3(9Z,12Z,15Z)/14:0/O-18:0); TG(18:3(9Z,12Z,15Z)/15:0/18:3(9Z,12Z,15Z)); TG(18:3(9Z,12Z,15Z)/15:0/18:4(6Z,9Z,12Z,15Z)); TG(18:3(9Z,12Z,15Z)/15:0/20:4(8Z,11Z,14Z,17Z)); TG(18:3(9Z,12Z,15Z)/15:0/20:5(5Z,8Z,11Z,14Z,17Z)); TG(18:3(9Z,12Z,15Z)/15:0/22:5(7Z,10Z,13Z,16Z,19Z)); TG(18:3(9Z,12Z,15Z)/15:0/22:6(4Z,7Z,10Z,13Z,16Z,19Z)); TG(18:3(9Z,12Z,15Z)/15:0/O-18:0); TG(18:3(9Z,12Z,15Z)/16:0/18:4(6Z,9Z,12Z,15Z)); TG(18:3(9Z,12Z,15Z)/16:0/20:4(8Z,11Z,14Z,17Z)); TG(18:3(9Z,12Z,15Z)/16:0/20:5(5Z,8Z,11Z,14Z,17Z)); TG(18:3(9Z,12Z,15Z)/16:0/22:5(7Z,10Z,13Z,16Z,19Z)); TG(18:3(9Z,12Z,15Z)/16:0/O-18:0); TG(18:3(9Z,12Z,15Z)/18:0/18:4(6Z,9Z,12Z,15Z)); TG(18:3(9Z,12Z,15Z)/18:0/20:4(8Z,11Z,14Z,17Z)); TG(18:3(9Z,12Z,15Z)/18:0/20:5(5Z,8Z,11Z,14Z,17Z)); TG(18:3(9Z,12Z,15Z)/18:0/22:5(7Z,10Z,13Z,16Z,19Z)); TG(18:3(9Z,12Z,15Z)/18:0/22:6(4Z,7Z,10Z,13Z,16Z,19Z)); TG(18:3(9Z,12Z,15Z)/18:0/O-18:0); TG(18:3(9Z,12Z,15Z)/20:0/18:3(9Z,12Z,15Z)); TG(18:3(9Z,12Z,15Z)/20:0/18:4(6Z,9Z,12Z,15Z)); TG(18:3(9Z,12Z,15Z)/20:0/20:4(8Z,11Z,14Z,17Z)); TG(18:3(9Z,12Z,15Z)/20:0/20:5(5Z,8Z,11Z,14Z,17Z)); TG(18:3(9Z,12Z,15Z)/20:0/22:5(7Z,10Z,13Z,16Z,19Z)); TG(18:3(9Z,12Z,15Z)/20:0/22:6(4Z,7Z,10Z,13Z,16Z,19Z)); TG(18:3(9Z,12Z,15Z)/20:0/O-18:0); TG(18:3(9Z,12Z,15Z)/22:0/18:3(9Z,12Z,15Z)); TG(18:3(9Z,12Z,15Z)/22:0/18:4(6Z,9Z,12Z,15Z)); TG(18:3(9Z,12Z,15Z)/22:0/20:4(8Z,11Z,14Z,17Z)); TG(18:3(9Z,12Z,15Z)/22:0/20:5(5Z,8Z,11Z,14Z,17Z)); TG(18:3(9Z,12Z,15Z)/22:0/22:5(7Z,10Z,13Z,16Z,19Z)); TG(18:3(9Z,12Z,15Z)/22:0/22:6(4Z,7Z,10Z,13Z,16Z,19Z)); TG(18:3(9Z,12Z,15Z)/22:0/O-18:0); TG(18:3(9Z,12Z,15Z)/24:0/18:3(9Z,12Z,15Z)); TG(18:3(9Z,12Z,15Z)/24:0/18:4(6Z,9Z,12Z,15Z)); TG(18:3(9Z,12Z,15Z)/24:0/20:4(8Z,11Z,14Z,17Z)); TG(18:3(9Z,12Z,15Z)/24:0/20:5(5Z,8Z,11Z,14Z,17Z)); TG(18:3(9Z,12Z,15Z)/24:0/22:5(7Z,10Z,13Z,16Z,19Z)); TG(18:3(9Z,12Z,15Z)/24:0/22:6(4Z,7Z,10Z,13Z,16Z,19Z)); TG(18:3(9Z,12Z,15Z)/24:0/O-18:0); TG(18:3(9Z,12Z,15Z)/14:1(9Z)/18:3(9Z,12Z,15Z)); TG(18:3(9Z,12Z,15Z)/14:1(9Z)/18:4(6Z,9Z,12Z,15Z)); TG(18:3(9Z,12Z,15Z)/14:1(9Z)/20:4(8Z,11Z,14Z,17Z)); TG(18:3(9Z,12Z,15Z)/14:1(9Z)/20:5(5Z,8Z,11Z,14Z,17Z)); TG(18:3(9Z,12Z,15Z)/14:1(9Z)/22:5(7Z,10Z,13Z,16Z,19Z)); TG(18:3(9Z,12Z,15Z)/14:1(9Z)/22:6(4Z,7Z,10Z,13Z,16Z,19Z)); TG(18:3(9Z,12Z,15Z)/14:1(9Z)/O-18:0); TG(18:3(9Z,12Z,15Z)/16:1(9Z)/18:3(9Z,12Z,15Z)); TG(18:3(9Z,12Z,15Z)/16:1(9Z)/18:4(6Z,9Z,12Z,15Z)); TG(18:3(9Z,12Z,15Z)/16:1(9Z)/20:4(8Z,11Z,14Z,17Z)); TG(18:3(9Z,12Z,15Z)/16:1(9Z)/20:5(5Z,8Z,11Z,14Z,17Z)); TG(18:3(9Z,12Z,15Z)/16:1(9Z)/22:5(7Z,10Z,13Z,16Z,19Z)); TG(18:3(9Z,12Z,15Z)/16:1(9Z)/22:6(4Z,7Z,10Z,13Z,16Z,19Z)); TG(18:3(9Z,12Z,15Z)/16:1(9Z)/O-18:0); TG(18:3(9Z,12Z,15Z)/18:1(11Z)/18:4(6Z,9Z,12Z,15Z)); TG(18:3(9Z,12Z,15Z)/18:1(11Z)/20:4(8Z,11Z,14Z,17Z)); TG(18:3(9Z,12Z,15Z)/18:1(11Z)/20:5(5Z,8Z,11Z,14Z,17Z)); TG(18:3(9Z,12Z,15Z)/18:1(11Z)/22:5(7Z,10Z,13Z,16Z,19Z)); TG(18:3(9Z,12Z,15Z)/18:1(11Z)/22:6(4Z,7Z,10Z,13Z,16Z,19Z)); TG(18:3(9Z,12Z,15Z)/18:1(11Z)/O-18:0); TG(18:3(9Z,12Z,15Z)/18:1(9Z)/18:4(6Z,9Z,12Z,15Z)); TG(18:3(9Z,12Z,15Z)/18:1(9Z)/20:4(8Z,11Z,14Z,17Z)); TG(18:3(9Z,12Z,15Z)/18:1(9Z)/O-18:0); TG(18:3(9Z,12Z,15Z)/20:1(11Z)/18:3(9Z,12Z,15Z)); TG(18:3(9Z,12Z,15Z)/20:1(11Z)/18:4(6Z,9Z,12Z,15Z)); TG(18:3(9Z,12Z,15Z)/20:1(11Z)/20:4(8Z,11Z,14Z,17Z)); TG(18:3(9Z,12Z,15Z)/20:1(11Z)/20:5(5Z,8Z,11Z,14Z,17Z)); TG(18:3(9Z,12Z,15Z)/20:1(11Z)/22:5(7Z,10Z,13Z,16Z,19Z)); TG(18:3(9Z,12Z,15Z)/20:1(11Z)/22:6(4Z,7Z,10Z,13Z,16Z,19Z)); TG(18:3(9Z,12Z,15Z)/20:1(11Z)/O-18:0); TG(18:3(9Z,12Z,15Z)/20:3(5Z,8Z,11Z)/18:3(9Z,12Z,15Z)); TG(18:3(9Z,12Z,15Z)/20:3(5Z,8Z,11Z)/18:4(6Z,9Z,12Z,15Z)); TG(18:3(9Z,12Z,15Z)/20:3(5Z,8Z,11Z)/20:4(8Z,11Z,14Z,17Z)); TG(18:3(9Z,12Z,15Z)/20:3(5Z,8Z,11Z)/20:5(5Z,8Z,11Z,14Z,17Z)); TG(18:3(9Z,12Z,15Z)/20:3(5Z,8Z,11Z)/22:5(7Z,10Z,13Z,16Z,19Z)); TG(18:3(9Z,12Z,15Z)/20:3(5Z,8Z,11Z)/22:6(4Z,7Z,10Z,13Z,16Z,19Z)); TG(18:3(9Z,12Z,15Z)/20:3(5Z,8Z,11Z)/O-18:0); TG(18:3(9Z,12Z,15Z)/22:1(13Z)/18:3(9Z,12Z,15Z)); TG(18:3(9Z,12Z,15Z)/22:1(13Z)/18:4(6Z,9Z,12Z,15Z)); TG(18:3(9Z,12Z,15Z)/22:1(13Z)/20:4(8Z,11Z,14Z,17Z)); TG(18:3(9Z,12Z,15Z)/22:1(13Z)/20:5(5Z,8Z,11Z,14Z,17Z)); TG(18:3(9Z,12Z,15Z)/22:1(13Z)/22:5(7Z,10Z,13Z,16Z,19Z)); TG(18:3(9Z,12Z,15Z)/22:1(13Z)/22:6(4Z,7Z,10Z,13Z,16Z,19Z)); TG(18:3(9Z,12Z,15Z)/22:1(13Z)/O-18:0); TG(18:3(9Z,12Z,15Z)/24:1(15Z)/18:3(9Z,12Z,15Z)); TG(18:3(9Z,12Z,15Z)/24:1(15Z)/18:4(6Z,9Z,12Z,15Z)); TG(18:3(9Z,12Z,15Z)/24:1(15Z)/20:4(8Z,11Z,14Z,17Z)); TG(18:3(9Z,12Z,15Z)/24:1(15Z)/20:5(5Z,8Z,11Z,14Z,17Z)); TG(18:3(9Z,12Z,15Z)/24:1(15Z)/22:5(7Z,10Z,13Z,16Z,19Z)); TG(18:3(9Z,12Z,15Z)/24:1(15Z)/22:6(4Z,7Z,10Z,13Z,16Z,19Z)); TG(18:3(9Z,12Z,15Z)/24:1(15Z)/O-18:0); TG(18:3(9Z,12Z,15Z)/18:2(9Z,12Z)/18:4(6Z,9Z,12Z,15Z)); TG(18:3(9Z,12Z,15Z)/18:2(9Z,12Z)/20:4(8Z,11Z,14Z,17Z)); TG(18:3(9Z,12Z,15Z)/18:2(9Z,12Z)/O-18:0); TG(18:3(9Z,12Z,15Z)/18:3(6Z,9Z,12Z)/18:3(9Z,12Z,15Z)); TG(18:3(9Z,12Z,15Z)/18:3(6Z,9Z,12Z)/18:4(6Z,9Z,12Z,15Z)); TG(18:3(9Z,12Z,15Z)/18:3(6Z,9Z,12Z)/20:4(8Z,11Z,14Z,17Z)); TG(18:3(9Z,12Z,15Z)/18:3(6Z,9Z,12Z)/20:5(5Z,8Z,11Z,14Z,17Z)); TG(18:3(9Z,12Z,15Z)/18:3(6Z,9Z,12Z)/22:5(7Z,10Z,13Z,16Z,19Z)); TG(18:3(9Z,12Z,15Z)/18:3(6Z,9Z,12Z)/22:6(4Z,7Z,10Z,13Z,16Z,19Z)); TG(18:3(9Z,12Z,15Z)/18:3(6Z,9Z,12Z)/O-18:0); TG(18:3(9Z,12Z,15Z)/20:2n6/18:3(9Z,12Z,15Z)); TG(18:3(9Z,12Z,15Z)/20:2n6/18:4(6Z,9Z,12Z,15Z)); TG(18:3(9Z,12Z,15Z)/20:2n6/20:4(8Z,11Z,14Z,17Z)); TG(18:3(9Z,12Z,15Z)/20:2n6/20:5(5Z,8Z,11Z,14Z,17Z)); TG(18:3(9Z,12Z,15Z)/20:2n6/22:5(7Z,10Z,13Z,16Z,19Z)); TG(18:3(9Z,12Z,15Z)/20:2n6/22:6(4Z,7Z,10Z,13Z,16Z,19Z)); TG(18:3(9Z,12Z,15Z)/20:2n6/O-18:0); TG(18:3(9Z,12Z,15Z)/20:3n6/18:3(9Z,12Z,15Z)); TG(18:3(9Z,12Z,15Z)/20:3n6/18:4(6Z,9Z,12Z,15Z)); TG(18:3(9Z,12Z,15Z)/20:3n6/20:4(8Z,11Z,14Z,17Z)); TG(18:3(9Z,12Z,15Z)/20:3n6/20:5(5Z,8Z,11Z,14Z,17Z)); TG(18:3(9Z,12Z,15Z)/20:3n6/22:5(7Z,10Z,13Z,16Z,19Z)); TG(18:3(9Z,12Z,15Z)/20:3n6/22:6(4Z,7Z,10Z,13Z,16Z,19Z)); TG(18:3(9Z,12Z,15Z)/20:3n6/O-18:0); TG(18:3(9Z,12Z,15Z)/20:4(5Z,8Z,11Z,14Z)/18:4(6Z,9Z,12Z,15Z)); TG(18:3(9Z,12Z,15Z)/20:4(5Z,8Z,11Z,14Z)/20:4(8Z,11Z,14Z,17Z)); TG(18:3(9Z,12Z,15Z)/20:4(5Z,8Z,11Z,14Z)/O-18:0); TG(18:3(9Z,12Z,15Z)/22:2(13Z,16Z)/18:3(9Z,12Z,15Z)); TG(18:3(9Z,12Z,15Z)/22:2(13Z,16Z)/18:4(6Z,9Z,12Z,15Z)); TG(18:3(9Z,12Z,15Z)/22:2(13Z,16Z)/20:4(8Z,11Z,14Z,17Z)); TG(18:3(9Z,12Z,15Z)/22:2(13Z,16Z)/20:5(5Z,8Z,11Z,14Z,17Z)); TG(18:3(9Z,12Z,15Z)/22:2(13Z,16Z)/22:5(7Z,10Z,13Z,16Z,19Z)); TG(18:3(9Z,12Z,15Z)/22:2(13Z,16Z)/22:6(4Z,7Z,10Z,13Z,16Z,19Z)); TG(18:3(9Z,12Z,15Z)/22:2(13Z,16Z)/O-18:0); TG(18:3(9Z,12Z,15Z)/22:4(7Z,10Z,13Z,16Z)/18:3(9Z,12Z,15Z)); TG(18:3(9Z,12Z,15Z)/22:4(7Z,10Z,13Z,16Z)/18:4(6Z,9Z,12Z,15Z)); TG(18:3(9Z,12Z,15Z)/22:4(7Z,10Z,13Z,16Z)/20:4(8Z,11Z,14Z,17Z)); TG(18:3(9Z,12Z,15Z)/22:4(7Z,10Z,13Z,16Z)/20:5(5Z,8Z,11Z,14Z,17Z)); TG(18:3(9Z,12Z,15Z)/22:4(7Z,10Z,13Z,16Z)/22:5(7Z,10Z,13Z,16Z,19Z)); TG(18:3(9Z,12Z,15Z)/22:4(7Z,10Z,13Z,16Z)/22:6(4Z,7Z,10Z,13Z,16Z,19Z)); TG(18:3(9Z,12Z,15Z)/22:4(7Z,10Z,13Z,16Z)/O-18:0); TG(18:3(9Z,12Z,15Z)/22:5(4Z,7Z,10Z,13Z,16Z)/18:3(9Z,12Z,15Z)); TG(18:3(9Z,12Z,15Z)/22:5(4Z,7Z,10Z,13Z,16Z)/18:4(6Z,9Z,12Z,15Z)); TG(18:3(9Z,12Z,15Z)/22:5(4Z,7Z,10Z,13Z,16Z)/20:4(8Z,11Z,14Z,17Z)); TG(18:3(9Z,12Z,15Z)/22:5(4Z,7Z,10Z,13Z,16Z)/20:5(5Z,8Z,11Z,14Z,17Z)); TG(18:3(9Z,12Z,15Z)/22:5(4Z,7Z,10Z,13Z,16Z)/22:5(7Z,10Z,13Z,16Z,19Z)); TG(18:3(9Z,12Z,15Z)/22:5(4Z,7Z,10Z,13Z,16Z)/22:6(4Z,7Z,10Z,13Z,16Z,19Z)); TG(18:3(9Z,12Z,15Z)/22:5(4Z,7Z,10Z,13Z,16Z)/O-18:0); TG(18:3(9Z,12Z,15Z)/18:3(9Z,12Z,15Z)/18:3(9Z,12Z,15Z)); TG(18:3(9Z,12Z,15Z)/18:3(9Z,12Z,15Z)/18:4(6Z,9Z,12Z,15Z)); TG(18:3(9Z,12Z,15Z)/18:3(9Z,12Z,15Z)/20:4(8Z,11Z,14Z,17Z)); TG(18:3(9Z,12Z,15Z)/18:3(9Z,12Z,15Z)/20:5(5Z,8Z,11Z,14Z,17Z)); TG(18:3(9Z,12Z,15Z)/18:3(9Z,12Z,15Z)/O-18:0); TG(18:3(9Z,12Z,15Z)/18:4(6Z,9Z,12Z,15Z)/18:3(9Z,12Z,15Z)); TG(18:3(9Z,12Z,15Z)/18:4(6Z,9Z,12Z,15Z)/18:4(6Z,9Z,12Z,15Z)); TG(18:3(9Z,12Z,15Z)/18:4(6Z,9Z,12Z,15Z)/20:4(8Z,11Z,14Z,17Z)); TG(18:3(9Z,12Z,15Z)/18:4(6Z,9Z,12Z,15Z)/20:5(5Z,8Z,11Z,14Z,17Z)); TG(18:3(9Z,12Z,15Z)/18:4(6Z,9Z,12Z,15Z)/22:5(7Z,10Z,13Z,16Z,19Z)); TG(18:3(9Z,12Z,15Z)/18:4(6Z,9Z,12Z,15Z)/22:6(4Z,7Z,10Z,13Z,16Z,19Z)); TG(18:3(9Z,12Z,15Z)/18:4(6Z,9Z,12Z,15Z)/O-18:0); TG(18:3(9Z,12Z,15Z)/20:4(8Z,11Z,14Z,17Z)/18:3(9Z,12Z,15Z)); TG(18:3(9Z,12Z,15Z)/20:4(8Z,11Z,14Z,17Z)/18:4(6Z,9Z,12Z,15Z)); TG(18:3(9Z,12Z,15Z)/20:4(8Z,11Z,14Z,17Z)/20:4(8Z,11Z,14Z,17Z)); TG(18:3(9Z,12Z,15Z)/20:4(8Z,11Z,14Z,17Z)/20:5(5Z,8Z,11Z,14Z,17Z)); TG(18:3(9Z,12Z,15Z)/20:4(8Z,11Z,14Z,17Z)/22:5(7Z,10Z,13Z,16Z,19Z)); TG(18:3(9Z,12Z,15Z)/20:4(8Z,11Z,14Z,17Z)/22:6(4Z,7Z,10Z,13Z,16Z,19Z)); TG(18:3(9Z,12Z,15Z)/20:4(8Z,11Z,14Z,17Z)/O-18:0); TG(18:3(9Z,12Z,15Z)/20:5(5Z,8Z,11Z,14Z,17Z)/18:3(9Z,12Z,15Z)); TG(18:3(9Z,12Z,15Z)/20:5(5Z,8Z,11Z,14Z,17Z)/18:4(6Z,9Z,12Z,15Z)); TG(18:3(9Z,12Z,15Z)/20:5(5Z,8Z,11Z,14Z,17Z)/20:4(8Z,11Z,14Z,17Z)); TG(18:3(9Z,12Z,15Z)/20:5(5Z,8Z,11Z,14Z,17Z)/20:5(5Z,8Z,11Z,14Z,17Z)); TG(18:3(9Z,12Z,15Z)/20:5(5Z,8Z,11Z,14Z,17Z)/22:5(7Z,10Z,13Z,16Z,19Z)); TG(18:3(9Z,12Z,15Z)/20:5(5Z,8Z,11Z,14Z,17Z)/22:6(4Z,7Z,10Z,13Z,16Z,19Z)); TG(18:3(9Z,12Z,15Z)/20:5(5Z,8Z,11Z,14Z,17Z)/O-18:0); TG(18:3(9Z,12Z,15Z)/22:5(7Z,10Z,13Z,16Z,19Z)/18:3(9Z,12Z,15Z)); TG(18:3(9Z,12Z,15Z)/22:5(7Z,10Z,13Z,16Z,19Z)/18:4(6Z,9Z,12Z,15Z)); TG(18:3(9Z,12Z,15Z)/22:5(7Z,10Z,13Z,16Z,19Z)/20:4(8Z,11Z,14Z,17Z)); TG(18:3(9Z,12Z,15Z)/22:5(7Z,10Z,13Z,16Z,19Z)/20:5(5Z,8Z,11Z,14Z,17Z)); TG(18:3(9Z,12Z,15Z)/22:5(7Z,10Z,13Z,16Z,19Z)/22:5(7Z,10Z,13Z,16Z,19Z)); TG(18:3(9Z,12Z,15Z)/22:5(7Z,10Z,13Z,16Z,19Z)/22:6(4Z,7Z,10Z,13Z,16Z,19Z)); TG(18:3(9Z,12Z,15Z)/22:5(7Z,10Z,13Z,16Z,19Z)/O-18:0); TG(18:3(9Z,12Z,15Z)/22:6(4Z,7Z,10Z,13Z,16Z,19Z)/18:3(9Z,12Z,15Z)); TG(18:3(9Z,12Z,15Z)/22:6(4Z,7Z,10Z,13Z,16Z,19Z)/18:4(6Z,9Z,12Z,15Z)); TG(18:3(9Z,12Z,15Z)/22:6(4Z,7Z,10Z,13Z,16Z,19Z)/20:4(8Z,11Z,14Z,17Z)); TG(18:3(9Z,12Z,15Z)/22:6(4Z,7Z,10Z,13Z,16Z,19Z)/20:5(5Z,8Z,11Z,14Z,17Z)); TG(18:3(9Z,12Z,15Z)/22:6(4Z,7Z,10Z,13Z,16Z,19Z)/22:5(7Z,10Z,13Z,16Z,19Z)); TG(18:3(9Z,12Z,15Z)/22:6(4Z,7Z,10Z,13Z,16Z,19Z)/22:6(4Z,7Z,10Z,13Z,16Z,19Z)); TG(18:3(9Z,12Z,15Z)/22:6(4Z,7Z,10Z,13Z,16Z,19Z)/O-18:0); TG(18:3(9Z,12Z,15Z)/O-18:0/18:3(9Z,12Z,15Z)); TG(18:3(9Z,12Z,15Z)/O-18:0/18:4(6Z,9Z,12Z,15Z)); TG(18:3(9Z,12Z,15Z)/O-18:0/20:4(8Z,11Z,14Z,17Z)); TG(18:3(9Z,12Z,15Z)/O-18:0/20:5(5Z,8Z,11Z,14Z,17Z)); TG(18:3(9Z,12Z,15Z)/O-18:0/22:5(7Z,10Z,13Z,16Z,19Z)); TG(18:3(9Z,12Z,15Z)/O-18:0/22:6(4Z,7Z,10Z,13Z,16Z,19Z)); TG(18:4(6Z,9Z,12Z,15Z)/14:0/18:4(6Z,9Z,12Z,15Z)); TG(18:4(6Z,9Z,12Z,15Z)/14:0/20:4(8Z,11Z,14Z,17Z)); TG(18:4(6Z,9Z,12Z,15Z)/14:0/20:5(5Z,8Z,11Z,14Z,17Z)); TG(18:4(6Z,9Z,12Z,15Z)/14:0/22:5(7Z,10Z,13Z,16Z,19Z)); TG(18:4(6Z,9Z,12Z,15Z)/14:0/22:6(4Z,7Z,10Z,13Z,16Z,19Z)); TG(18:4(6Z,9Z,12Z,15Z)/14:0/O-18:0); TG(18:4(6Z,9Z,12Z,15Z)/15:0/18:4(6Z,9Z,12Z,15Z)); TG(18:4(6Z,9Z,12Z,15Z)/15:0/20:4(8Z,11Z,14Z,17Z)); TG(18:4(6Z,9Z,12Z,15Z)/15:0/20:5(5Z,8Z,11Z,14Z,17Z)); TG(18:4(6Z,9Z,12Z,15Z)/15:0/22:5(7Z,10Z,13Z,16Z,19Z)); TG(18:4(6Z,9Z,12Z,15Z)/15:0/22:6(4Z,7Z,10Z,13Z,16Z,19Z)); TG(18:4(6Z,9Z,12Z,15Z)/15:0/O-18:0); TG(18:4(6Z,9Z,12Z,15Z)/16:0/18:4(6Z,9Z,12Z,15Z)); TG(18:4(6Z,9Z,12Z,15Z)/16:0/20:4(8Z,11Z,14Z,17Z)); TG(18:4(6Z,9Z,12Z,15Z)/16:0/20:5(5Z,8Z,11Z,14Z,17Z)); TG(18:4(6Z,9Z,12Z,15Z)/16:0/22:5(7Z,10Z,13Z,16Z,19Z)); TG(18:4(6Z,9Z,12Z,15Z)/16:0/22:6(4Z,7Z,10Z,13Z,16Z,19Z)); TG(18:4(6Z,9Z,12Z,15Z)/16:0/O-18:0); TG(18:4(6Z,9Z,12Z,15Z)/18:0/18:4(6Z,9Z,12Z,15Z)); TG(18:4(6Z,9Z,12Z,15Z)/18:0/20:4(8Z,11Z,14Z,17Z)); TG(18:4(6Z,9Z,12Z,15Z)/18:0/20:5(5Z,8Z,11Z,14Z,17Z)); TG(18:4(6Z,9Z,12Z,15Z)/18:0/22:5(7Z,10Z,13Z,16Z,19Z)); TG(18:4(6Z,9Z,12Z,15Z)/18:0/22:6(4Z,7Z,10Z,13Z,16Z,19Z)); TG(18:4(6Z,9Z,12Z,15Z)/18:0/O-18:0); TG(18:4(6Z,9Z,12Z,15Z)/20:0/18:4(6Z,9Z,12Z,15Z)); TG(18:4(6Z,9Z,12Z,15Z)/20:0/20:4(8Z,11Z,14Z,17Z)); TG(18:4(6Z,9Z,12Z,15Z)/20:0/20:5(5Z,8Z,11Z,14Z,17Z)); TG(18:4(6Z,9Z,12Z,15Z)/20:0/22:5(7Z,10Z,13Z,16Z,19Z)); TG(18:4(6Z,9Z,12Z,15Z)/20:0/22:6(4Z,7Z,10Z,13Z,16Z,19Z)); TG(18:4(6Z,9Z,12Z,15Z)/20:0/O-18:0); TG(18:4(6Z,9Z,12Z,15Z)/22:0/18:4(6Z,9Z,12Z,15Z)); TG(18:4(6Z,9Z,12Z,15Z)/22:0/20:4(8Z,11Z,14Z,17Z)); TG(18:4(6Z,9Z,12Z,15Z)/22:0/20:5(5Z,8Z,11Z,14Z,17Z)); TG(18:4(6Z,9Z,12Z,15Z)/22:0/22:5(7Z,10Z,13Z,16Z,19Z)); TG(18:4(6Z,9Z,12Z,15Z)/22:0/22:6(4Z,7Z,10Z,13Z,16Z,19Z)); TG(18:4(6Z,9Z,12Z,15Z)/22:0/O-18:0); TG(18:4(6Z,9Z,12Z,15Z)/24:0/18:4(6Z,9Z,12Z,15Z)); TG(18:4(6Z,9Z,12Z,15Z)/24:0/20:4(8Z,11Z,14Z,17Z)); TG(18:4(6Z,9Z,12Z,15Z)/24:0/20:5(5Z,8Z,11Z,14Z,17Z)); TG(18:4(6Z,9Z,12Z,15Z)/24:0/22:5(7Z,10Z,13Z,16Z,19Z)); TG(18:4(6Z,9Z,12Z,15Z)/24:0/22:6(4Z,7Z,10Z,13Z,16Z,19Z)); TG(18:4(6Z,9Z,12Z,15Z)/24:0/O-18:0); TG(18:4(6Z,9Z,12Z,15Z)/14:1(9Z)/18:4(6Z,9Z,12Z,15Z)); TG(18:4(6Z,9Z,12Z,15Z)/14:1(9Z)/20:4(8Z,11Z,14Z,17Z)); TG(18:4(6Z,9Z,12Z,15Z)/14:1(9Z)/20:5(5Z,8Z,11Z,14Z,17Z)); TG(18:4(6Z,9Z,12Z,15Z)/14:1(9Z)/22:5(7Z,10Z,13Z,16Z,19Z)); TG(18:4(6Z,9Z,12Z,15Z)/14:1(9Z)/22:6(4Z,7Z,10Z,13Z,16Z,19Z)); TG(18:4(6Z,9Z,12Z,15Z)/14:1(9Z)/O-18:0); TG(18:4(6Z,9Z,12Z,15Z)/16:1(9Z)/18:4(6Z,9Z,12Z,15Z)); TG(18:4(6Z,9Z,12Z,15Z)/16:1(9Z)/20:4(8Z,11Z,14Z,17Z)); TG(18:4(6Z,9Z,12Z,15Z)/16:1(9Z)/20:5(5Z,8Z,11Z,14Z,17Z)); TG(18:4(6Z,9Z,12Z,15Z)/16:1(9Z)/22:5(7Z,10Z,13Z,16Z,19Z)); TG(18:4(6Z,9Z,12Z,15Z)/16:1(9Z)/22:6(4Z,7Z,10Z,13Z,16Z,19Z)); TG(18:4(6Z,9Z,12Z,15Z)/16:1(9Z)/O-18:0); TG(18:4(6Z,9Z,12Z,15Z)/18:1(11Z)/18:4(6Z,9Z,12Z,15Z)); TG(18:4(6Z,9Z,12Z,15Z)/18:1(11Z)/20:4(8Z,11Z,14Z,17Z)); TG(18:4(6Z,9Z,12Z,15Z)/18:1(11Z)/20:5(5Z,8Z,11Z,14Z,17Z)); TG(18:4(6Z,9Z,12Z,15Z)/18:1(11Z)/22:5(7Z,10Z,13Z,16Z,19Z)); TG(18:4(6Z,9Z,12Z,15Z)/18:1(11Z)/22:6(4Z,7Z,10Z,13Z,16Z,19Z)); TG(18:4(6Z,9Z,12Z,15Z)/18:1(11Z)/O-18:0); TG(18:4(6Z,9Z,12Z,15Z)/18:1(9Z)/18:4(6Z,9Z,12Z,15Z)); TG(18:4(6Z,9Z,12Z,15Z)/18:1(9Z)/20:4(8Z,11Z,14Z,17Z)); TG(18:4(6Z,9Z,12Z,15Z)/18:1(9Z)/20:5(5Z,8Z,11Z,14Z,17Z)); TG(18:4(6Z,9Z,12Z,15Z)/18:1(9Z)/22:5(7Z,10Z,13Z,16Z,19Z)); TG(18:4(6Z,9Z,12Z,15Z)/18:1(9Z)/22:6(4Z,7Z,10Z,13Z,16Z,19Z)); TG(18:4(6Z,9Z,12Z,15Z)/18:1(9Z)/O-18:0); TG(18:4(6Z,9Z,12Z,15Z)/20:1(11Z)/18:4(6Z,9Z,12Z,15Z)); TG(18:4(6Z,9Z,12Z,15Z)/20:1(11Z)/20:4(8Z,11Z,14Z,17Z)); TG(18:4(6Z,9Z,12Z,15Z)/20:1(11Z)/20:5(5Z,8Z,11Z,14Z,17Z)); TG(18:4(6Z,9Z,12Z,15Z)/20:1(11Z)/22:5(7Z,10Z,13Z,16Z,19Z)); TG(18:4(6Z,9Z,12Z,15Z)/20:1(11Z)/22:6(4Z,7Z,10Z,13Z,16Z,19Z)); TG(18:4(6Z,9Z,12Z,15Z)/20:1(11Z)/O-18:0); TG(18:4(6Z,9Z,12Z,15Z)/20:3(5Z,8Z,11Z)/18:4(6Z,9Z,12Z,15Z)); TG(18:4(6Z,9Z,12Z,15Z)/20:3(5Z,8Z,11Z)/20:4(8Z,11Z,14Z,17Z)); TG(18:4(6Z,9Z,12Z,15Z)/20:3(5Z,8Z,11Z)/20:5(5Z,8Z,11Z,14Z,17Z)); TG(18:4(6Z,9Z,12Z,15Z)/20:3(5Z,8Z,11Z)/22:5(7Z,10Z,13Z,16Z,19Z)); TG(18:4(6Z,9Z,12Z,15Z)/20:3(5Z,8Z,11Z)/22:6(4Z,7Z,10Z,13Z,16Z,19Z)); TG(18:4(6Z,9Z,12Z,15Z)/20:3(5Z,8Z,11Z)/O-18:0); TG(18:4(6Z,9Z,12Z,15Z)/22:1(13Z)/18:4(6Z,9Z,12Z,15Z)); TG(18:4(6Z,9Z,12Z,15Z)/22:1(13Z)/20:4(8Z,11Z,14Z,17Z)); TG(18:4(6Z,9Z,12Z,15Z)/22:1(13Z)/20:5(5Z,8Z,11Z,14Z,17Z)); TG(18:4(6Z,9Z,12Z,15Z)/22:1(13Z)/22:5(7Z,10Z,13Z,16Z,19Z)); TG(18:4(6Z,9Z,12Z,15Z)/22:1(13Z)/22:6(4Z,7Z,10Z,13Z,16Z,19Z)); TG(18:4(6Z,9Z,12Z,15Z)/22:1(13Z)/O-18:0); TG(18:4(6Z,9Z,12Z,15Z)/24:1(15Z)/18:4(6Z,9Z,12Z,15Z)); TG(18:4(6Z,9Z,12Z,15Z)/24:1(15Z)/20:4(8Z,11Z,14Z,17Z)); TG(18:4(6Z,9Z,12Z,15Z)/24:1(15Z)/20:5(5Z,8Z,11Z,14Z,17Z)); TG(18:4(6Z,9Z,12Z,15Z)/24:1(15Z)/22:5(7Z,10Z,13Z,16Z,19Z)); TG(18:4(6Z,9Z,12Z,15Z)/24:1(15Z)/22:6(4Z,7Z,10Z,13Z,16Z,19Z)); TG(18:4(6Z,9Z,12Z,15Z)/24:1(15Z)/O-18:0); TG(18:4(6Z,9Z,12Z,15Z)/18:2(9Z,12Z)/18:4(6Z,9Z,12Z,15Z)); TG(18:4(6Z,9Z,12Z,15Z)/18:2(9Z,12Z)/20:4(8Z,11Z,14Z,17Z)); TG(18:4(6Z,9Z,12Z,15Z)/18:2(9Z,12Z)/20:5(5Z,8Z,11Z,14Z,17Z)); TG(18:4(6Z,9Z,12Z,15Z)/18:2(9Z,12Z)/22:5(7Z,10Z,13Z,16Z,19Z)); TG(18:4(6Z,9Z,12Z,15Z)/18:2(9Z,12Z)/22:6(4Z,7Z,10Z,13Z,16Z,19Z)); TG(18:4(6Z,9Z,12Z,15Z)/18:2(9Z,12Z)/O-18:0); TG(18:4(6Z,9Z,12Z,15Z)/18:3(6Z,9Z,12Z)/18:4(6Z,9Z,12Z,15Z)); TG(18:4(6Z,9Z,12Z,15Z)/18:3(6Z,9Z,12Z)/20:4(8Z,11Z,14Z,17Z)); TG(18:4(6Z,9Z,12Z,15Z)/18:3(6Z,9Z,12Z)/20:5(5Z,8Z,11Z,14Z,17Z)); TG(18:4(6Z,9Z,12Z,15Z)/18:3(6Z,9Z,12Z)/22:5(7Z,10Z,13Z,16Z,19Z)); TG(18:4(6Z,9Z,12Z,15Z)/18:3(6Z,9Z,12Z)/22:6(4Z,7Z,10Z,13Z,16Z,19Z)); TG(18:4(6Z,9Z,12Z,15Z)/18:3(6Z,9Z,12Z)/O-18:0); TG(18:4(6Z,9Z,12Z,15Z)/20:2n6/18:4(6Z,9Z,12Z,15Z)); TG(18:4(6Z,9Z,12Z,15Z)/20:2n6/20:4(8Z,11Z,14Z,17Z)); TG(18:4(6Z,9Z,12Z,15Z)/20:2n6/20:5(5Z,8Z,11Z,14Z,17Z)); TG(18:4(6Z,9Z,12Z,15Z)/20:2n6/22:5(7Z,10Z,13Z,16Z,19Z)); TG(18:4(6Z,9Z,12Z,15Z)/20:2n6/22:6(4Z,7Z,10Z,13Z,16Z,19Z)); TG(18:4(6Z,9Z,12Z,15Z)/20:2n6/O-18:0); TG(18:4(6Z,9Z,12Z,15Z)/20:3n6/18:4(6Z,9Z,12Z,15Z)); TG(18:4(6Z,9Z,12Z,15Z)/20:3n6/20:4(8Z,11Z,14Z,17Z)); TG(18:4(6Z,9Z,12Z,15Z)/20:3n6/20:5(5Z,8Z,11Z,14Z,17Z)); TG(18:4(6Z,9Z,12Z,15Z)/20:3n6/22:5(7Z,10Z,13Z,16Z,19Z)); TG(18:4(6Z,9Z,12Z,15Z)/20:3n6/22:6(4Z,7Z,10Z,13Z,16Z,19Z)); TG(18:4(6Z,9Z,12Z,15Z)/20:3n6/O-18:0); TG(18:4(6Z,9Z,12Z,15Z)/20:4(5Z,8Z,11Z,14Z)/18:4(6Z,9Z,12Z,15Z)); TG(18:4(6Z,9Z,12Z,15Z)/20:4(5Z,8Z,11Z,14Z)/20:4(8Z,11Z,14Z,17Z)); TG(18:4(6Z,9Z,12Z,15Z)/20:4(5Z,8Z,11Z,14Z)/20:5(5Z,8Z,11Z,14Z,17Z)); TG(18:4(6Z,9Z,12Z,15Z)/20:4(5Z,8Z,11Z,14Z)/22:5(7Z,10Z,13Z,16Z,19Z)); TG(18:4(6Z,9Z,12Z,15Z)/20:4(5Z,8Z,11Z,14Z)/22:6(4Z,7Z,10Z,13Z,16Z,19Z)); TG(18:4(6Z,9Z,12Z,15Z)/20:4(5Z,8Z,11Z,14Z)/O-18:0); TG(18:4(6Z,9Z,12Z,15Z)/22:2(13Z,16Z)/18:4(6Z,9Z,12Z,15Z)); TG(18:4(6Z,9Z,12Z,15Z)/22:2(13Z,16Z)/20:4(8Z,11Z,14Z,17Z)); TG(18:4(6Z,9Z,12Z,15Z)/22:2(13Z,16Z)/20:5(5Z,8Z,11Z,14Z,17Z)); TG(18:4(6Z,9Z,12Z,15Z)/22:2(13Z,16Z)/22:5(7Z,10Z,13Z,16Z,19Z)); TG(18:4(6Z,9Z,12Z,15Z)/22:2(13Z,16Z)/22:6(4Z,7Z,10Z,13Z,16Z,19Z)); TG(18:4(6Z,9Z,12Z,15Z)/22:2(13Z,16Z)/O-18:0); TG(18:4(6Z,9Z,12Z,15Z)/22:4(7Z,10Z,13Z,16Z)/18:4(6Z,9Z,12Z,15Z)); TG(18:4(6Z,9Z,12Z,15Z)/22:4(7Z,10Z,13Z,16Z)/20:4(8Z,11Z,14Z,17Z)); TG(18:4(6Z,9Z,12Z,15Z)/22:4(7Z,10Z,13Z,16Z)/20:5(5Z,8Z,11Z,14Z,17Z)); TG(18:4(6Z,9Z,12Z,15Z)/22:4(7Z,10Z,13Z,16Z)/22:5(7Z,10Z,13Z,16Z,19Z)); TG(18:4(6Z,9Z,12Z,15Z)/22:4(7Z,10Z,13Z,16Z)/22:6(4Z,7Z,10Z,13Z,16Z,19Z)); TG(18:4(6Z,9Z,12Z,15Z)/22:4(7Z,10Z,13Z,16Z)/O-18:0); TG(18:4(6Z,9Z,12Z,15Z)/22:5(4Z,7Z,10Z,13Z,16Z)/18:4(6Z,9Z,12Z,15Z)); TG(18:4(6Z,9Z,12Z,15Z)/22:5(4Z,7Z,10Z,13Z,16Z)/20:4(8Z,11Z,14Z,17Z)); TG(18:4(6Z,9Z,12Z,15Z)/22:5(4Z,7Z,10Z,13Z,16Z)/20:5(5Z,8Z,11Z,14Z,17Z)); TG(18:4(6Z,9Z,12Z,15Z)/22:5(4Z,7Z,10Z,13Z,16Z)/22:5(7Z,10Z,13Z,16Z,19Z)); TG(18:4(6Z,9Z,12Z,15Z)/22:5(4Z,7Z,10Z,13Z,16Z)/22:6(4Z,7Z,10Z,13Z,16Z,19Z)); TG(18:4(6Z,9Z,12Z,15Z)/22:5(4Z,7Z,10Z,13Z,16Z)/O-18:0); TG(18:4(6Z,9Z,12Z,15Z)/18:3(9Z,12Z,15Z)/18:4(6Z,9Z,12Z,15Z)); TG(18:4(6Z,9Z,12Z,15Z)/18:3(9Z,12Z,15Z)/20:4(8Z,11Z,14Z,17Z)); TG(18:4(6Z,9Z,12Z,15Z)/18:3(9Z,12Z,15Z)/20:5(5Z,8Z,11Z,14Z,17Z)); TG(18:4(6Z,9Z,12Z,15Z)/18:3(9Z,12Z,15Z)/22:5(7Z,10Z,13Z,16Z,19Z)); TG(18:4(6Z,9Z,12Z,15Z)/18:3(9Z,12Z,15Z)/22:6(4Z,7Z,10Z,13Z,16Z,19Z)); TG(18:4(6Z,9Z,12Z,15Z)/18:3(9Z,12Z,15Z)/O-18:0); TG(18:4(6Z,9Z,12Z,15Z)/18:4(6Z,9Z,12Z,15Z)/18:4(6Z,9Z,12Z,15Z)); TG(18:4(6Z,9Z,12Z,15Z)/18:4(6Z,9Z,12Z,15Z)/20:4(8Z,11Z,14Z,17Z)); TG(18:4(6Z,9Z,12Z,15Z)/18:4(6Z,9Z,12Z,15Z)/20:5(5Z,8Z,11Z,14Z,17Z)); TG(18:4(6Z,9Z,12Z,15Z)/18:4(6Z,9Z,12Z,15Z)/22:5(7Z,10Z,13Z,16Z,19Z)); TG(18:4(6Z,9Z,12Z,15Z)/18:4(6Z,9Z,12Z,15Z)/22:6(4Z,7Z,10Z,13Z,16Z,19Z)); TG(18:4(6Z,9Z,12Z,15Z)/18:4(6Z,9Z,12Z,15Z)/O-18:0); TG(18:4(6Z,9Z,12Z,15Z)/20:4(8Z,11Z,14Z,17Z)/18:4(6Z,9Z,12Z,15Z)); TG(18:4(6Z,9Z,12Z,15Z)/20:4(8Z,11Z,14Z,17Z)/20:4(8Z,11Z,14Z,17Z)); TG(18:4(6Z,9Z,12Z,15Z)/20:4(8Z,11Z,14Z,17Z)/20:5(5Z,8Z,11Z,14Z,17Z)); TG(18:4(6Z,9Z,12Z,15Z)/20:4(8Z,11Z,14Z,17Z)/22:5(7Z,10Z,13Z,16Z,19Z)); TG(18:4(6Z,9Z,12Z,15Z)/20:4(8Z,11Z,14Z,17Z)/22:6(4Z,7Z,10Z,13Z,16Z,19Z)); TG(18:4(6Z,9Z,12Z,15Z)/20:4(8Z,11Z,14Z,17Z)/O-18:0); TG(18:4(6Z,9Z,12Z,15Z)/20:5(5Z,8Z,11Z,14Z,17Z)/18:4(6Z,9Z,12Z,15Z)); TG(18:4(6Z,9Z,12Z,15Z)/20:5(5Z,8Z,11Z,14Z,17Z)/20:4(8Z,11Z,14Z,17Z)); TG(18:4(6Z,9Z,12Z,15Z)/20:5(5Z,8Z,11Z,14Z,17Z)/20:5(5Z,8Z,11Z,14Z,17Z)); TG(18:4(6Z,9Z,12Z,15Z)/20:5(5Z,8Z,11Z,14Z,17Z)/22:5(7Z,10Z,13Z,16Z,19Z)); TG(18:4(6Z,9Z,12Z,15Z)/20:5(5Z,8Z,11Z,14Z,17Z)/22:6(4Z,7Z,10Z,13Z,16Z,19Z)); TG(18:4(6Z,9Z,12Z,15Z)/20:5(5Z,8Z,11Z,14Z,17Z)/O-18:0); TG(18:4(6Z,9Z,12Z,15Z)/22:5(7Z,10Z,13Z,16Z,19Z)/18:4(6Z,9Z,12Z,15Z)); TG(18:4(6Z,9Z,12Z,15Z)/22:5(7Z,10Z,13Z,16Z,19Z)/20:4(8Z,11Z,14Z,17Z)); TG(18:4(6Z,9Z,12Z,15Z)/22:5(7Z,10Z,13Z,16Z,19Z)/20:5(5Z,8Z,11Z,14Z,17Z)); TG(18:4(6Z,9Z,12Z,15Z)/22:5(7Z,10Z,13Z,16Z,19Z)/22:5(7Z,10Z,13Z,16Z,19Z)); TG(18:4(6Z,9Z,12Z,15Z)/22:5(7Z,10Z,13Z,16Z,19Z)/22:6(4Z,7Z,10Z,13Z,16Z,19Z)); TG(18:4(6Z,9Z,12Z,15Z)/22:5(7Z,10Z,13Z,16Z,19Z)/O-18:0); TG(18:4(6Z,9Z,12Z,15Z)/22:6(4Z,7Z,10Z,13Z,16Z,19Z)/18:4(6Z,9Z,12Z,15Z)); TG(18:4(6Z,9Z,12Z,15Z)/22:6(4Z,7Z,10Z,13Z,16Z,19Z)/20:4(8Z,11Z,14Z,17Z)); TG(18:4(6Z,9Z,12Z,15Z)/22:6(4Z,7Z,10Z,13Z,16Z,19Z)/20:5(5Z,8Z,11Z,14Z,17Z)); TG(18:4(6Z,9Z,12Z,15Z)/22:6(4Z,7Z,10Z,13Z,16Z,19Z)/22:5(7Z,10Z,13Z,16Z,19Z)); TG(18:4(6Z,9Z,12Z,15Z)/22:6(4Z,7Z,10Z,13Z,16Z,19Z)/22:6(4Z,7Z,10Z,13Z,16Z,19Z)); TG(18:4(6Z,9Z,12Z,15Z)/22:6(4Z,7Z,10Z,13Z,16Z,19Z)/O-18:0); TG(18:4(6Z,9Z,12Z,15Z)/O-18:0/18:4(6Z,9Z,12Z,15Z)); TG(18:4(6Z,9Z,12Z,15Z)/O-18:0/20:4(8Z,11Z,14Z,17Z)); TG(18:4(6Z,9Z,12Z,15Z)/O-18:0/20:5(5Z,8Z,11Z,14Z,17Z)); TG(18:4(6Z,9Z,12Z,15Z)/O-18:0/22:5(7Z,10Z,13Z,16Z,19Z)); TG(18:4(6Z,9Z,12Z,15Z)/O-18:0/22:6(4Z,7Z,10Z,13Z,16Z,19Z)); TG(20:4(8Z,11Z,14Z,17Z)/14:0/20:4(8Z,11Z,14Z,17Z)); TG(20:4(8Z,11Z,14Z,17Z)/14:0/20:5(5Z,8Z,11Z,14Z,17Z)); TG(20:4(8Z,11Z,14Z,17Z)/14:0/22:5(7Z,10Z,13Z,16Z,19Z)); TG(20:4(8Z,11Z,14Z,17Z)/14:0/22:6(4Z,7Z,10Z,13Z,16Z,19Z)); TG(20:4(8Z,11Z,14Z,17Z)/14:0/O-18:0); TG(20:4(8Z,11Z,14Z,17Z)/15:0/20:4(8Z,11Z,14Z,17Z)); TG(20:4(8Z,11Z,14Z,17Z)/15:0/20:5(5Z,8Z,11Z,14Z,17Z)); TG(20:4(8Z,11Z,14Z,17Z)/15:0/22:5(7Z,10Z,13Z,16Z,19Z)); TG(20:4(8Z,11Z,14Z,17Z)/15:0/22:6(4Z,7Z,10Z,13Z,16Z,19Z)); TG(20:4(8Z,11Z,14Z,17Z)/15:0/O-18:0); TG(20:4(8Z,11Z,14Z,17Z)/16:0/20:4(8Z,11Z,14Z,17Z)); TG(20:4(8Z,11Z,14Z,17Z)/16:0/20:5(5Z,8Z,11Z,14Z,17Z)); TG(20:4(8Z,11Z,14Z,17Z)/16:0/22:5(7Z,10Z,13Z,16Z,19Z)); TG(20:4(8Z,11Z,14Z,17Z)/16:0/22:6(4Z,7Z,10Z,13Z,16Z,19Z)); TG(20:4(8Z,11Z,14Z,17Z)/16:0/O-18:0); TG(20:4(8Z,11Z,14Z,17Z)/18:0/20:4(8Z,11Z,14Z,17Z)); TG(20:4(8Z,11Z,14Z,17Z)/18:0/20:5(5Z,8Z,11Z,14Z,17Z)); TG(20:4(8Z,11Z,14Z,17Z)/18:0/22:5(7Z,10Z,13Z,16Z,19Z)); TG(20:4(8Z,11Z,14Z,17Z)/18:0/22:6(4Z,7Z,10Z,13Z,16Z,19Z)); TG(20:4(8Z,11Z,14Z,17Z)/18:0/O-18:0); TG(20:4(8Z,11Z,14Z,17Z)/20:0/20:4(8Z,11Z,14Z,17Z)); TG(20:4(8Z,11Z,14Z,17Z)/20:0/20:5(5Z,8Z,11Z,14Z,17Z))